Carbon fixation pathways in prokaryotes in Apple proliferation phytoplasma
Subsystem of Path2Models BMID000000140340, a genome-scale metabolic model of Apple proliferation phytoplasma. It holds 5 reactions and 6 genes.
The model assigns no subsystems; reactions are grouped by the KEGG pathway of their KEGG reaction, so a group may be only a fragment of its pathway. Arrows are two-way because the pipeline did not curate directions.

1. ATP:acetate phosphotransferase (MNXR390_i), EC 2.7.2.1, 2.7.2.15
   acetyl phosphate(2-) + ADP <=> acetate + ATP  (intracellular)
   Genes: ATP_00319 or MetaCyc_GC0T_345_MONOMER

2. pyruvate:ferredoxin 2-oxidoreductase (CoA-acetylating) (MNXR56605_i), EC 1.2.7.-, 1.2.7.1
   H(+) + CO(2) + reduced ferredoxin + acetyl-CoA(4-) <=> CoA + oxidized ferredoxin + pyruvate  (intracellular)
   Genes: ATP_00153 or ATP_00154 or ATP_00155 or ATP_00156

3. 2-oxoglutarate:ferredoxin oxidoreductase (decarboxylating) (MNXR3972_i), EC 1.2.7.3
   2 H(+) + CO(2) + 2 reduced ferredoxin + succinyl-CoA(5-) <=> CoA + 2 oxidized ferredoxin + 2-oxoglutarate  (intracellular)
   Genes: ATP_00153

4. ATP:pyruvate,water phosphotransferase (MNXR4414_i), EC 2.7.9.2
   H2O + pyruvate + ATP <=> 2 H(+) + AMP + phosphoenolpyruvate + phosphate  (intracellular)

5. (S)-malate:NAD+ oxidoreductase (MNXR3464_i), EC 1.1.1.299, 1.1.1.37, 1.1.1.38
   H(+) + NADH(2-) + oxaloacetate <=> NAD(+) + (S)-malate  (intracellular)

Genes: ATP_00319, MetaCyc_GC0T_345_MONOMER, ATP_00153, ATP_00154, ATP_00155, ATP_00156